Glycerolipid metabolism in Corynebacterium massiliense DSM 45435
Subsystem of 1121364.3 (emmamglass/ProbioticsAndWomensHealth), a genome-scale metabolic model of Corynebacterium massiliense DSM 45435. It holds 6 reactions and 13 genes.
The model file names no subsystems; reactions are grouped by the subsystem or pathway that their identifiers have in BiGG, VMH, KEGG or MetaCyc, so a group may be only a fragment of its pathway.
Gene identifiers with a prefix, such as csta:CSTAT_01790, appear to be sequence matches in KEGG and can belong to other species.

- Triglyceride + CoA <-> 1,2-Diacyl-sn-glycerol + Acyl-CoA in the cytosol. Acyl-Coa:1,2-Diacyl-Sn-Glycerol O-Acyltransferase (EC 2.3.1.20), encoded by csta:CSTAT_01790 or car:cauri_2373 or goc:CXX93_03730 or gor:KTR9_0207.
- H2O + 1,2-Diacyl-sn-glycerol <-> Carboxylic acid + Glyceride + H+ in the cytosol. Diacylglycerol Acylhydrolase (EC 3.1.1.3, 3.1.1.79), encoded by mab:MAB_4351 or rop:ROP_64340.
- ATP + 1,2-Diacyl-sn-glycerol <-> ADP + H+ + 1,2-diacyl-sn-glycerol 3-phosphate in the cytosol. ATP:1,2-diacylglycerol 3-phosphotransferase (EC 2.7.1.107), encoded by apr:Apre_0330 or bcn:Bcen_1660 or azz:DEW08_09995.
- H2O + Triglyceride <-> 1,2-Diacyl-sn-glycerol + Fatty acid + H+ in the cytosol. Triacylglycerol acylhydrolase (EC 3.1.1.3), encoded by mab:MAB_4351 or rop:ROP_64340.
- Glycerone + ATP <-> ADP + H+ + Glycerone-phosphate in the cytosol. ATP:glycerone phosphotransferase (EC 2.7.1.29), encoded by csan:E3227_04290.
- Glycerol-3-phosphate + H2O -> Glycerol + Phosphate in the cytosol. Sn-Glycerol-3-Phosphate Phosphohydrolase (EC 3.1.3.21), encoded by vpn:A21D_00453 or gta:BCM27_14350 or cee:CENDO_05500.